One subsystem of AGORA2 Escherichia coli DEC10E, a genome-scale metabolic model of Escherichia coli DEC10E, version 2.01: 13 reactions and 11 genes.

- ATP + pantetheine ⇌ ADP + proton + Pantetheine 4-phosphate in the cytosol. ATP:Pantothenate 4-Phosphotransferase (EC 2.7.1.33), encoded by 868184.3.4612_7.peg.
- ATP + proton + Pantetheine 4-phosphate → Dephospho-CoA + Diphosphate in the cytosol. Phosphopantetheine Adenylyltransferase (Ec 2.7.7.3), encoded by 868184.3.4524_15.peg.
- ATP + Dephospho-CoA → ADP + Coenzyme A + proton in the cytosol. Dephospho Coenzyme A Kinase (EC 2.7.1.24), encoded by 868184.3.123_12.peg.
- 2-Dehydropantoate ⇌ 3-methyl-2-oxobutanoate + formaldehyde in the cytosol. 2 dehydropantoate formaldehyde lyase 3 methyl 2 oxobutanoate forming, encoded by BE83_RS02295.
- 3-methyl-2-oxobutanoate + Water + 5,10-Methylenetetrahydrofolate → 2-Dehydropantoate + 5,6,7,8-Tetrahydrofolate in the cytosol. 3-methyl-2-oxobutanoate hydroxymethyltransferase (EC 2.1.2.11), encoded by 868184.3.152.peg.
- 2-Dehydropantoate + proton + Nicotinamide adenine dinucleotide phosphate - reduced → Nicotinamide adenine dinucleotide phosphate + (R)-Pantoate in the cytosol. 2-dehydropantoate 2-reductase (EC 1.1.1.169), encoded by 868184.3.460.peg.
- beta-alanine + ATP + (R)-Pantoate → AMP + proton + (R)-Pantothenate + Diphosphate in the cytosol. pantothenate synthase (EC 6.3.2.1), encoded by 868184.3.151.peg.
- ATP + (R)-Pantothenate → D-4-Phosphopantothenate + ADP + proton in the cytosol. Pantothenate Kinase (EC 2.7.1.33), encoded by 868184.3.4612_7.peg.
- D-4-Phosphopantothenate + ATP + L-cysteine → N-((R)-4-Phosphopantothenoyl)-L-cysteine + AMP + proton + Diphosphate in the cytosol. Phosphopantothenate-Cysteine Ligase (EC 6.3.2.-, 6.3.2.5), encoded by BE83_RS0126010.
- N-((R)-4-Phosphopantothenoyl)-L-cysteine + proton → Carbon dioxide + Pantetheine 4-phosphate in the cytosol. Phosphopantothenoylcysteine Decarboxylase (EC 4.1.1.36), encoded by 868184.3.4519.peg.
- D-4-Phosphopantothenate + CTP + L-cysteine → N-((R)-4-Phosphopantothenoyl)-L-cysteine + CMP + proton + Diphosphate in the cytosol. (R)-4-Phosphopantothenate:L-Cysteine Ligase Ec:6.3.2.5, encoded by 868184.3.4519.peg.
- apoprotein + Coenzyme A → acyl carrier protein + proton + adenosine 3,5-bismonophosphate(4-) in the cytosol. acyl-carrier protein synthase (EC 2.7.8.7), encoded by BE83_RS09985.
- acyl carrier protein + Water → apoprotein + proton + Pantetheine 4-phosphate in the cytosol. [acyl-carrier-protein] phosphodiesterase (EC 3.1.4.14), encoded by BE83_RS21295.

Genes: BE83_RS02295, BE83_RS09985, BE83_RS21295, 868184.3.123_12.peg, 868184.3.460.peg, 868184.3.152.peg, 868184.3.151.peg, 868184.3.4612_7.peg, 868184.3.4519.peg, BE83_RS0126010, 868184.3.4524_15.peg

Subsystem: CoA synthesis